Penicillin and cephalosporin biosynthesis in Edwardsiella tarda (strain EIB202)
Subsystem of Path2Models BMID000000140397, a genome-scale metabolic model of Edwardsiella tarda (strain EIB202). It holds 1 reaction and 1 gene.
The model assigns no subsystems; reactions are grouped by the KEGG pathway of their KEGG reaction, so a group may be only a fragment of its pathway. Arrows are two-way because the pipeline did not curate directions.

1. Penicillin hydrolase, EC 3.5.2.6
   H2O + penicillin <=> penicilloic acid  (intracellular)
   Genes: ETAE_3191